# Degradation of aromatic compounds - Hyperthermus butylicus
KEGG pathway hbu01220
Organism: Hyperthermus butylicus (Prokaryotes > Archaea > Thermoproteota > Hyperthermus)
The steps and any description are KEGG's general ones. This genome's genes are matched to them by orthology.
Class: Pathway map

Reactions
  Phenol => 4-Hydroxybenzoate. 4-Hydroxybenzoate <=> Phenol + CO2 (R01238, EC 4.1.1.61). Catalysed by flavin prenyltransferase: Hbut_0043.
